Phosphatidylethanolamine Biosynthesis PE(22:6(4Z,7Z,10Z,13Z,16Z,19Z)/15:0) (SMP0015811, PW016683)

Organism: Homo sapiens
Category: Metabolite Pathway / Metabolic

Reactions
1. Ethanolamine + Adenosine triphosphate => Adenosine diphosphate + Hydrogen Ion + O-Phosphoethanolamine; catalysed by Choline kinase alpha (CHKA); EC 2.7.1.82
2. Cytidine triphosphate + O-Phosphoethanolamine => CDP-Ethanolamine + Pyrophosphate; catalysed by Ethanolamine-phosphate cytidylyltransferase (PCYT2); EC 2.7.7.14
3. CDP-Ethanolamine + DG(22:6(4Z,7Z,10Z,13Z,16Z,19Z)/15:0/0:0) => Cytidine monophosphate + PE(22:6(4Z,7Z,10Z,13Z,16Z,19Z)/15:0); catalysed by Choline/ethanolaminephosphotransferase 1 (CEPT1)
4. PC(22:6(4Z,7Z,10Z,13Z,16Z,19Z)/15:0) + L-Serine => Choline + PS(22:6(4Z,7Z,10Z,13Z,16Z,19Z)/15:0); catalysed by Phosphatidylserine synthase 1 (PTDSS1); EC 2.7.8.-
5. PS(22:6(4Z,7Z,10Z,13Z,16Z,19Z)/15:0) => PE(22:6(4Z,7Z,10Z,13Z,16Z,19Z)/15:0) + Carbon dioxide; catalysed by Phosphatidylserine decarboxylase proenzyme (PISD)

Linked pathways
Phosphatidylcholine Biosynthesis via PC(22:6(4Z,7Z,10Z,13Z,16Z,19Z)/15:0)

Proteins
Phosphatidylserine synthase 1 (PTDSS1, P48651); Phosphatidylserine decarboxylase proenzyme (PISD, Q9UG56); Ethanolamine-phosphate cytidylyltransferase (PCYT2, Q99447); Choline/ethanolaminephosphotransferase 1 (CEPT1, Q9Y6K0); Choline kinase alpha (CHKA, P35790)

Metabolites
Adenosine diphosphate; Adenosine triphosphate; CDP-Ethanolamine; Carbon dioxide; Choline; Cytidine monophosphate; Cytidine triphosphate; DG(22:6(4Z,7Z,10Z,13Z,16Z,19Z)/15:0/0:0); Ethanolamine; Hydrogen Ion; L-Serine; O-Phosphoethanolamine; PC(22:6(4Z,7Z,10Z,13Z,16Z,19Z)/15:0); PE(22:6(4Z,7Z,10Z,13Z,16Z,19Z)/15:0); PS(22:6(4Z,7Z,10Z,13Z,16Z,19Z)/15:0); Pyrophosphate

Summary
Phosphatidylethanolamines (PE) are a class of phospholipids that incorporate a phosphoric acid headgroup into a diacylglycerol backbone. They are the second most abundant phospholipid in eukaryotic cell membranes, and contrary to phosphatidylcholine, it is concentrated with phosphatidylserine in the cell membrane's inner leaflet. In Homo sapiens, there exist two phosphatidylethanolamine biosynthesis pathways. In the visualization, all enzymes that are dark green in colour are membrane-localized. The first pathway synthesizes phosphatidylethanolamine from ethanolamine via the Kennedy pathway. First, the cytosol-localized enzyme choline/ethanolamine kinase catalyzes the conversion of choline into phosphocholine. Second, choline-phosphate cytidylyltransferase, localized to the endoplasmic reticulum membrane, catalyzes the conversion of phosphocholine to CDP-choline. Last, choline/ethanolaminephosphotransferase catalyzes phosphatidylcholine biosynthesis from CDP-choline. It requires either magnesium or manganese ions as cofactors. Phosphatidylethanolamine is also synthesized from phosphatidylserine at the mitochondrial inner membrane by phosphatidylserine decarboxylase. Phosphatidylserine, itself, is synthesized using a base-exchange reaction with phosphatidylcholine. This reaction is catalyzed by phosphatidylserine synthase which is located in the endoplasmic reticulum membrane.

References
PMID 22791820, PMID 10893425, PMID 19915674, PMID 1618328, PMID 16554811, PMID 15489334, PMID 9083101, PMID 14702039